Glutamate metabolism in Akkermansia sp KLE1798
Subsystem of AGORA2 Akkermansia sp KLE1798, a genome-scale metabolic model of Akkermansia sp KLE1798, version 2.01. It holds 8 reactions and 9 genes.

1. glutamate racemase, EC 5.1.1.3
   D-Glutamate ⇌ L-glutamate  (cytosol)

2. Glutamine Synthetase, EC 6.3.1.2
   ATP + L-glutamate + Ammonium → ADP + L-glutamine + proton + hydrogenphosphate  (cytosol)
   Genes: HMPREF3039_RS08705 or HMPREF3039_RS08065

3. glutaminase, EC 1.4.1.13, 1.4.7.1, 3.5.1.2, 3.5.1.38, 4.3.3.6, 6.3.4.2, 6.3.5.2, 6.3.5.4, 6.3.5.5
   L-glutamine + Water → L-glutamate + Ammonium  (cytosol)
   Genes: HMPREF3039_RS12535 or (HMPREF3039_RS12895 or HMPREF3039_RS03420)

4. Glutamate Decarboxylase, EC 4.1.1.15
   L-glutamate + proton → 4-Aminobutanoate + Carbon dioxide  (cytosol)
   Genes: HMPREF3039_RS07285

5. glutamate dehydrogenase (NADP), EC 1.4.1.4
   L-glutamate + Water + Nicotinamide adenine dinucleotide phosphate ⇌ 2-Oxoglutarate + proton + Nicotinamide adenine dinucleotide phosphate - reduced + Ammonium  (cytosol)
   Genes: HMPREF3039_RS12545

6. L-Glutamate:NADP+ oxidoreductase (transaminating), EC 1.4.1.13
   2 L-glutamate + Nicotinamide adenine dinucleotide phosphate ⇌ 2-Oxoglutarate + L-glutamine + proton + Nicotinamide adenine dinucleotide phosphate - reduced  (cytosol)
   Genes: HMPREF3039_RS08700 and unknown gene

7. 1-pyrroline-5-carboxylate dehydrogenase, EC 1.5.1.12
   1-Pyrroline-5-carboxylate + 2 Water + Nicotinamide adenine dinucleotide → L-glutamate + proton + Nicotinamide adenine dinucleotide - reduced  (cytosol)
   Genes: HMPREF3039_RS01195

8. 1-pyrroline-5-carboxylate dehydrogenase, EC 1.5.1.12
   L-Glutamate 5-semialdehyde + Water + Nicotinamide adenine dinucleotide → L-glutamate + 2 proton + Nicotinamide adenine dinucleotide - reduced  (cytosol)
   Genes: HMPREF3039_RS01195